Cytosolic misc in Homo sapiens
Subsystem of S1SBMLmodel (MolecularBioinformatics/NAD-GSMM), a genome-scale metabolic model of Homo sapiens. It holds 5 reactions and 14 genes.

1. ALATA L L-Alanine + 2-Oxoglutarate --> Pyruvate + L-Glutamate (ALATA_L), EC 2.6.1.2
   2-Oxoglutarate + L-Alanine ⇌ L-Glutamate + Pyruvate  (unknownCompartment1)
   Genes: GPT

2. NDPK1 ATP + GDP --> ADP + GTP (NDPK1), EC 2.7.4.6
   ATP + GDP ⇌ ADP + GTP  (unknownCompartment1)
   Genes: NME1-NME2 or NME3 or NME6 or NME7 or CMPK1 or AK1 or AK4 or AK5 or AK7 or AK8 or AK9

3. FUM Fumarate + H2O --> (S)-Malate (FUM), EC 4.2.1.2
   Fumarate + H2O ⇌ (S)-Malate  (unknownCompartment1)
   Genes: FH

4. ME2 (S)-Malate + NADP+ --> Pyruvate + CO2 + NADPH + H+ (ME2), EC 1.1.1.40
   (S)-Malate + NADP → CO2 + NADPH + Pyruvate  (unknownCompartment1)
   Genes: ME1

5. ADK1 ATP + AMP --> 2 ADP (ADK1), EC 2.7.4.3
   AMP + ATP ⇌ 2 ADP  (unknownCompartment1)
   Genes: AK1